Oscillatoria-nigro-viridis (paromita98/RECONSTRUCTION-OF-GENOME-SCALE-METABOLIC-MODEL): palmitoleate biosynthesis II (plants and bacteria)
Organism: an organism or community that the file does not name
6 reactions and 3 genes.

- H2O + Dodecanoyl-ACP → H+ + ACP + ddca in the cytosol. Dodecanoyl-[acyl-carrier-protein] hydrolase (EC 3.1.2.21), encoded by NC_019729_1_3265960_3268197 or NC_019729_1_4676274_4674046 or NC_019763_1_259536_257080.
- H2O + Decanoyl-ACP → H+ + ACP + Decanoate in the cytosol. fatty-acyl-ACP hydrolase (EC 3.1.2.14), no gene assigned.
- H2O + Myristoyl-ACP → H+ + ACP + Myristic acid in the cytosol. fatty-acyl-ACP hydrolase (EC 3.1.2.14), no gene assigned.
- H2O + Octanoyl-ACP → H+ + ACP + octanoate in the cytosol. fatty-acyl-ACP hydrolase (EC 3.1.2.14), no gene assigned.
- H2O + Octadecanoyl-ACP → H+ + ACP + ocdca in the cytosol. fatty-acyl-ACP hydrolase (EC 3.1.2.14), no gene assigned.
- H2O + Stearoyl-[acyl-carrier protein] → H+ + ACP + ocdca in the cytosol. RXN-9548 (EC 3.1.2.14), no gene assigned.

Genes: NC_019729_1_3265960_3268197, NC_019729_1_4676274_4674046, NC_019763_1_259536_257080